Citrate cycle (TCA cycle) in Mycobacterium tuberculosis (strain ATCC 35801 / TMC 107 / Erdman)
Subsystem of Path2Models BMID000000142448, a genome-scale metabolic model of Mycobacterium tuberculosis (strain ATCC 35801 / TMC 107 / Erdman). It holds 26 reactions and 40 genes.
The model assigns no subsystems; reactions are grouped by the KEGG pathway of their KEGG reaction, so a group may be only a fragment of its pathway. Arrows are two-way because the pipeline did not curate directions.

1. oxalosuccinate carboxy-lyase (2-oxoglutarate-forming) (MNXR5404_i), EC 1.1.1.41, 1.1.1.42, 4.1.1.-
   H(+) + oxalatosuccinate(3-) <-> CO(2) + 2-oxoglutarate  (intracellular)
   Genes: ERDMAN_0079 or ERDMAN_3656
   KEGG R00268

2. 2-oxoglutarate:ferredoxin oxidoreductase (decarboxylating) (MNXR3972_i), EC 1.2.7.3
   2 H(+) + CO(2) + 2 reduced ferredoxin + succinyl-CoA(5-) <-> CoA + 2 oxidized ferredoxin + 2-oxoglutarate  (intracellular)
   Genes: ERDMAN_2700 or ERDMAN_2701 or ERDMAN_0507 or ERDMAN_0879 or ERDMAN_2433 or ERDMAN_3619
   KEGG R01197

3. Isocitrate:NAD+ oxidoreductase (decarboxylating) (MNXR31728_i), EC 1.1.1.286, 1.1.1.41
   NAD(+) + isocitrate(3-) <-> NADH(2-) + CO(2) + 2-oxoglutarate  (intracellular)
   Genes: ERDMAN_0079 or ERDMAN_3656
   KEGG R00709

4. R00621 (MNXR59171_i), EC 1.2.4.2
   2 H(+) + 2-oxoglutarate + Thiamine diphosphate <-> CO(2) + 3-Carboxy-1-hydroxypropyl-ThPP  (intracellular)
   Genes: ERDMAN_0507 or ERDMAN_0879 or ERDMAN_2433 or ERDMAN_2700 or ERDMAN_2701 or ERDMAN_3619
   KEGG R00621

5. R03316 (MNXR59473_i), EC 1.2.4.2
   [Dihydrolipoyllysine-residue succinyltransferase] S-succinyldihydrolipoyllysine + Thiamine diphosphate <-> 3-Carboxy-1-hydroxypropyl-ThPP + Enzyme N6-(lipoyl)lysine  (intracellular)
   Genes: ERDMAN_0507 or ERDMAN_0879 or ERDMAN_2433 or ERDMAN_2700 or ERDMAN_2701 or ERDMAN_3619
   KEGG R03316

6. R03270 (MNXR59470_i), EC 1.2.4.1
   H(+) + [Dihydrolipoyllysine-residue acetyltransferase] S-acetyldihydrolipoyllysine + Thiamine diphosphate <-> 2-Hydroxyethyl-ThPP + Enzyme N6-(lipoyl)lysine  (intracellular)
   Genes: ERDMAN_0934 or ERDMAN_2466 or ERDMAN_2746 or ERDMAN_2747 or ERDMAN_0507 or ERDMAN_0879 or ERDMAN_2745 or ERDMAN_3619
   KEGG R03270

7. pyruvate:thiamin diphosphate acetaldehydetransferase (decarboxylating) (MNXR59103_i), EC 1.2.4.1, 2.2.1.6, 4.1.1.1
   H(+) + H(+) + pyruvate + Thiamine diphosphate <-> CO(2) + 2-Hydroxyethyl-ThPP  (intracellular)
   Genes: ERDMAN_0934 or ERDMAN_2466 or ERDMAN_2746 or ERDMAN_2747 or ERDMAN_2010 or ERDMAN_3291 or ERDMAN_3292 or ERDMAN_3811 or ERDMAN_3851 or ERDMAN_0507 or ERDMAN_0879 or ERDMAN_2745 or ERDMAN_3619
   KEGG R00014

8. GTP:oxaloacetate carboxy-lyase (adding GTP;phosphoenolpyruvate-forming) (MNXR55831_i), EC 4.1.1.32
   H(+) + oxaloacetate + GTP <-> CO(2) + GDP(2-) + phosphoenolpyruvate  (intracellular)
   Genes: ERDMAN_0238
   KEGG R00431

9. ITP:oxaloacetate carboxy-lyase (adding ITP; phosphoenolpyruvate-forming) (MNXR57656_i), EC 4.1.1.32, 4.1.1.49
   H(+) + CO(2) + phosphoenolpyruvate + IDP <-> ITP(3-) + oxaloacetate  (intracellular)
   Genes: ERDMAN_0238
   KEGG R00726

10. Succinate:CoA ligase (IDP-forming) (MNXR59181_i), EC 6.2.1.4
   H(+) + phosphate + IDP + succinyl-CoA(5-) <-> CoA + succinate(2-) + ITP(3-)  (intracellular)
   Genes: ERDMAN_1053 or ERDMAN_1054
   KEGG R00727

11. Succinate:CoA ligase (ADP-forming) (MNXR4958_i), EC 6.2.1.4, 6.2.1.5
   ADP + phosphate + succinyl-CoA(5-) <-> CoA + succinate(2-) + ATP  (intracellular)
   Genes: ERDMAN_1053 or ERDMAN_1054
   KEGG R00405

12. Succinate:CoA ligase (GDP-forming) (MNXR55927_i), EC 6.2.1.4
   H(+) + CoA + succinate(2-) + GTP <-> GDP(2-) + phosphate + succinyl-CoA(5-)  (intracellular)
   Genes: ERDMAN_1053 or ERDMAN_1054
   KEGG R00432

13. succinyl-CoA:enzyme N6-(dihydrolipoyl)lysine S-succinyltransferase (MNXR15076_i), EC 2.3.1.61
   dihydrolipoylprotein + succinyl-CoA(5-) <-> CoA + [Dihydrolipoyllysine-residue succinyltransferase] S-succinyldihydrolipoyllysine  (intracellular)
   Genes: ERDMAN_2433 or ERDMAN_0507 or ERDMAN_0879 or ERDMAN_2700 or ERDMAN_2701 or ERDMAN_3619
   KEGG R02570

14. Succinate:ubiquinone oxidoreductase (MNXR35686_i), EC 1.3.5.1
   succinate(2-) + Ubiquinone <-> Ubiquinol + fumarate(2-)  (intracellular)
   Genes: ERDMAN_0276 or ERDMAN_0277 or ERDMAN_1728 or ERDMAN_1729 or ERDMAN_1730 or ERDMAN_1731 or ERDMAN_3634 or ERDMAN_3635 or ERDMAN_3636 or ERDMAN_3637
   KEGG R02164

15. (S)-malate hydro-lyase (fumarate-forming) (MNXR2338_i), EC 4.2.1.2
   H2O + fumarate(2-) <-> (S)-malate  (intracellular)
   Genes: ERDMAN_1230
   KEGG R01082

16. (S)-malate:NAD+ oxidoreductase (MNXR3464_i), EC 1.1.1.299, 1.1.1.37, 1.1.1.38
   H(+) + NADH(2-) + oxaloacetate <-> NAD(+) + (S)-malate  (intracellular)
   Genes: ERDMAN_1386
   KEGG R00342

17. enzyme N6-(dihydrolipoyl)lysine:NAD+ oxidoreductase (MNXR60456_i), EC 1.8.1.4
   H(+) + NADH(2-) + Enzyme N6-(lipoyl)lysine <-> dihydrolipoylprotein + NAD(+)  (intracellular)
   Genes: ERDMAN_0507 or ERDMAN_0879 or ERDMAN_3619 or ERDMAN_2433 or ERDMAN_2700 or ERDMAN_2701 or ERDMAN_0934 or ERDMAN_2466 or ERDMAN_2745 or ERDMAN_2746 or ERDMAN_2747
   KEGG R07618

18. acetyl-CoA:enzyme N6-(dihydrolipoyl)lysine S-acetyltransferase (MNXR15075_i), EC 2.3.1.12
   dihydrolipoylprotein + acetyl-CoA(4-) <-> CoA + [Dihydrolipoyllysine-residue acetyltransferase] S-acetyldihydrolipoyllysine  (intracellular)
   Genes: ERDMAN_2745 or ERDMAN_0507 or ERDMAN_0879 or ERDMAN_0934 or ERDMAN_2466 or ERDMAN_2746 or ERDMAN_2747 or ERDMAN_3619
   KEGG R02569

19. acetyl-CoA:oxaloacetate C-acetyltransferase (thioester-hydrolysing) (MNXR1298_i), EC 2.3.3.1, 2.3.3.3, 4.1.3.7
   H2O + acetyl-CoA(4-) + oxaloacetate <-> H(+) + CoA + citrate  (intracellular)
   Genes: ERDMAN_0984 or ERDMAN_0991 or ERDMAN_1267 or ERDMAN_2748 or ERDMAN_3366
   KEGG R00351

20. citrate hydro-lyase (cis-aconitate-forming) (MNXR443_i), EC 4.2.1.3, 4.2.1.4
   H2O + cis-aconitate(3-) <-> citrate  (intracellular)
   Genes: ERDMAN_1643
   KEGG R01325

21. acetyl-CoA:oxaloacetate C-acetyltransferase [(pro-S)-carboxymethyl-forming, ADP-phosphorylating] (MNXR389_i), EC 2.3.3.8, 4.1.3.6
   CoA + citrate + ATP <-> acetyl-CoA(4-) + oxaloacetate + ADP + phosphate  (intracellular)
   Genes: ERDMAN_0984 or ERDMAN_0991 or ERDMAN_1267 or ERDMAN_2748 or ERDMAN_3366
   KEGG R00352

22. pyruvate:ferredoxin 2-oxidoreductase (CoA-acetylating) (MNXR56605_i), EC 1.2.7.-, 1.2.7.1
   H(+) + CO(2) + reduced ferredoxin + acetyl-CoA(4-) <-> CoA + oxidized ferredoxin + pyruvate  (intracellular)
   Genes: ERDMAN_0507 or ERDMAN_0879 or ERDMAN_0934 or ERDMAN_2466 or ERDMAN_2745 or ERDMAN_2746 or ERDMAN_2747 or ERDMAN_3619
   KEGG R01196

23. Pyruvate:carbon-dioxide ligase (ADP-forming) (MNXR4112_i), EC 6.4.1.1
   pyruvate + ATP + bicarbonate <-> H(+) + oxaloacetate + ADP + phosphate  (intracellular)
   Genes: ERDMAN_3251
   KEGG R00344

24. ATP:oxaloacetate carboxy-lyase (transphosphorylating;phosphoenolpyruvate-forming) (MNXR4383_i), EC 4.1.1.49
   CO(2) + ADP + phosphoenolpyruvate <-> ATP + oxaloacetate  (intracellular)
   Genes: ERDMAN_0238
   KEGG R00341

25. Isocitrate:NADP+ oxidoreductase (MNXR35657_i), EC 1.1.1.42
   H(+) + oxalatosuccinate(3-) + NADPH <-> NADP(+) + isocitrate(3-)  (intracellular)
   Genes: ERDMAN_0079 or ERDMAN_3656
   KEGG R01899

26. isocitrate hydro-lyase (cis-aconitate-forming) (MNXR30609_i), EC 4.2.1.3
   H2O + cis-aconitate(3-) <-> isocitrate(3-)  (intracellular)
   Genes: ERDMAN_1643
   KEGG R01900